# C5-Branched dibasic acid metabolism - Bacillus cereus G9842
KEGG pathway bcg00660
Organism: Bacillus cereus G9842 (Prokaryotes > Bacteria > Bacilli > Bacillus)
Derived from the reference map by orthology, which does not show that the pathway is active here.
Class: Metabolism > Carbohydrate metabolism

[Isoleucine biosynthesis, pyruvate => 2-oxobutanoate (module M00535, partly present)]
1) Pyruvate => (R)-2-Methylmalate. Reaction R07399. No gene is listed for this step.
2) (R)-2-Methylmalate <=> 2-Methylmaleate. (R)-2-Methylmalate <=> 2-Methylmaleate + H2O (R03896, EC 4.2.1.35). Catalysed by 3-isopropylmalate/(R)-2-methylmalate dehydratase large subunit: leuC (BCG9842_B3889); 3-isopropylmalate/(R)-2-methylmalate dehydratase small subunit: leuD (BCG9842_B3888).
3) 2-Methylmaleate <=> D-erythro-3-Methylmalate. 2-Methylmaleate + H2O <=> D-erythro-3-Methylmalate (R03898, EC 4.2.1.35). Catalysed by 3-isopropylmalate/(R)-2-methylmalate dehydratase large subunit: leuC; 3-isopropylmalate/(R)-2-methylmalate dehydratase small subunit: leuD.
4) D-erythro-3-Methylmalate <=> 2-Oxobutanoate. 2-Oxobutanoate + CO2 + NADH + H+ <=> D-erythro-3-Methylmalate + NAD+ (R00994, EC 1.1.1.85). Catalysed by 3-isopropylmalate dehydrogenase: leuB (BCG9842_B3890).

[Further reactions]
Pyruvate => (S)-2-Acetolactate. (S)-2-Acetolactate + CO2 <=> 2 Pyruvate (R00226, EC 2.2.1.6). Catalysed by acetolactate synthase I/II/III large subunit: ilvB2 (BCG9842_B3491), alsS (BCG9842_B4410), ilvB (BCG9842_B3894); acetolactate synthase I/III small subunit: BCG9842_B3490, ilvN (BCG9842_B3893).
(S)-2-Acetolactate => (R)-Acetoin. (S)-2-Acetolactate <=> (R)-Acetoin + CO2 (R02948, EC 4.1.1.5). Catalysed by acetolactate decarboxylase: alsD (BCG9842_B4409).
Itaconate <=> Itaconyl-CoA. ATP + Itaconate + CoA <=> ADP + Orthophosphate + Itaconyl-CoA (R02404, EC 6.2.1.5). Catalysed by succinyl-CoA synthetase alpha subunit: sucD (BCG9842_B1310); succinyl-CoA synthetase beta subunit: sucC (BCG9842_B1309).
